One subsystem of lane122s000606_bin.3.o (franciscozorrilla/soil_auxo), a genome-scale metabolic model of an organism or community that the file does not name: 95 reactions and 65 genes.
The model file names no subsystems; reactions are grouped by the subsystem or pathway that their identifiers have in BiGG, VMH, KEGG or MetaCyc, so a group may be only a fragment of its pathway.

- 4-Hydroxy-L-threonine + ATP → ADP + H+ + O-Phospho-4-hydroxy-L-threonine in the cytosol. 4-Hydroxy-L-threonine kinase (EC 2.7.1), no gene assigned.
- L-Glutamate + 2-Oxo-3-hydroxy-4-phosphobutanoate ⇌ 2-Oxoglutarate + O-Phospho-4-hydroxy-L-threonine in the cytosol. O-Phospho-4-hydroxy-L-threonine:2-oxoglutarate aminotransferase (EC 2.6.1.52), no gene assigned.
- Chorismate + L-Glutamine → 4-amino-4-deoxychorismate + L-Glutamate in the cytosol. 4-amino-4-deoxychorismate synthase (EC 2.6.1.85), encoded by k141_165122_flag_1_multi_3_0000_len_2942_2 or k141_28661_flag_1_multi_1_0000_len_1519_1.
- 4-amino-4-deoxychorismate → 4-Aminobenzoate + H+ + Pyruvate in the cytosol. 4-aminobenzoate synthase (EC 4.1.3.38), encoded by k141_18341_flag_1_multi_3_0000_len_1603_2.
- 4-Aminobenzoate + 6-hydroxymethyl-dihydropterin pyrophosphate → Dihydropteroate + Diphosphate in the cytosol. Dihydropteroate synthase (EC 2.5.1.15), encoded by k141_253365_flag_1_multi_2_0000_len_5625_2.
- ATP + Dihydropteroate + L-Glutamate → ADP + 7,8-Dihydrofolate + H+ + Phosphate in the cytosol. Dihydrofolate synthase (EC 6.3.2.12, 6.3.2.17), encoded by k141_320052_flag_1_multi_2_0000_len_2098_2.
- 7,8-Dihydrofolate + H+ + NADPH ⇌ NADP+ + 5,6,7,8-Tetrahydrofolate in the cytosol. Dihydrofolate reductase (EC 1.5.1.3), no gene assigned.
- Glyceraldehyde 3-phosphate + H+ + Pyruvate → CO2 + 1-deoxy-D-xylulose 5-phosphate in the cytosol. 1-deoxy-D-xylulose 5-phosphate synthase (EC 2.2.1.7), encoded by k141_6635_flag_1_multi_2_9619_len_4864_1.
- 1-deoxy-D-xylulose 5-phosphate + H+ + NADPH → 2-C-methyl-D-erythritol 4-phosphate + NADP+ in the cytosol. 1-deoxy-D-xylulose reductoisomerase (EC 1.1.1.267), encoded by k141_559745_flag_1_multi_3_0000_len_5975_1.
- 2-C-methyl-D-erythritol 4-phosphate + CTP + H+ → 4-(cytidine 5'-diphospho)-2-C-methyl-D-erythritol + Diphosphate in the cytosol. 2-C-methyl-D-erythritol 4-phosphate cytidylyltransferase (EC 2.7.7.60), no gene assigned.
- 4-(cytidine 5'-diphospho)-2-C-methyl-D-erythritol + ATP → 2-phospho-4-(cytidine 5'-diphospho)-2-C-methyl-D-erythritol + ADP + H+ in the cytosol. 4-(cytidine 5'-diphospho)-2-C-methyl-D-erythritol kinase (EC 2.7.1.148), encoded by k141_453122_flag_1_multi_3_0000_len_2337_4.
- 2-phospho-4-(cytidine 5'-diphospho)-2-C-methyl-D-erythritol → 2-C-methyl-D-erythritol 2,4-cyclodiphosphate + CMP in the cytosol. 2-C-methyl-D-erythritol 2,4-cyclodiphosphate synthase (EC 4.6.1.12), encoded by k141_133551_flag_1_multi_1_0000_len_1591_2 or k141_226158_flag_1_multi_3_0000_len_4835_4.
- 2-C-methyl-D-erythritol 2,4-cyclodiphosphate + NADH → 1-hydroxy-2-methyl-2-(E)-butenyl 4-diphosphate + H2O + NAD+ in the cytosol. 2C-methyl-D-erythritol 2,4 cyclodiphosphate dehydratase, encoded by k141_559745_flag_1_multi_3_0000_len_5975_4.
- 1-hydroxy-2-methyl-2-(E)-butenyl 4-diphosphate + H+ + NADH → Dimethylallyl diphosphate + H2O + NAD+ in the cytosol. 1-hydroxy-2-methyl-2-(E)-butenyl 4-diphosphate reductase (dmpp) (EC 1.17.1.2), encoded by k141_142501_flag_1_multi_2_0000_len_2686_5 or k141_63554_flag_0_multi_1_9958_len_2993_4.
- Dimethylallyl diphosphate + Isopentenyl diphosphate → Geranyl diphosphate + Diphosphate in the cytosol. Dimethylallyltranstransferase (EC 2.5.1.1), no gene assigned.
- Geranyl diphosphate + Isopentenyl diphosphate → Farnesyl diphosphate + Diphosphate in the cytosol. Geranyltranstransferase (EC 2.5.1.10), no gene assigned.
- Farnesyl diphosphate + 5 Isopentenyl diphosphate → All-trans-Octaprenyl diphosphate + 5 Diphosphate in the cytosol. Octaprenyl pyrophosphate synthase (EC 2.5.1.90), no gene assigned.
- 1,4-Dihydroxy-2-naphthoate + H+ + All-trans-Octaprenyl diphosphate → 2-Demethylmenaquinol 8 + CO2 + Diphosphate in the cytosol. 1,4-dihydroxy-2-naphthoate octaprenyltransferase (EC 2.5.1.74), encoded by k141_545364_flag_1_multi_2_0000_len_3735_4.
- 2-Demethylmenaquinol 8 + S-Adenosyl-L-methionine → S-Adenosyl-L-homocysteine + H+ + Menaquinol 8 in the cytosol. S-adenosylmethione:2-demthylmenaquinole methyltransferase (menaquinone 8) (EC 2.1.1.163), encoded by k141_367107_flag_1_multi_5_0000_len_3665_4 or k141_678226_flag_1_multi_2_0000_len_2876_2.
- Farnesyl diphosphate + 8 Isopentenyl diphosphate + H+ → 8 Diphosphate + Undecaprenyl diphosphate in the cytosol. Undecaprenyl diphosphate synthase (EC 2.5.1.31), encoded by k141_404961_flag_1_multi_2_0000_len_5153_2.
- 1-hydroxy-2-methyl-2-(E)-butenyl 4-diphosphate + H+ + NADH → H2O + Isopentenyl diphosphate + NAD+ in the cytosol. 1-hydroxy-2-methyl-2-(E)-butenyl 4-diphosphate reductase (ipdp) (EC 1.17.1.2), encoded by k141_142501_flag_1_multi_2_0000_len_2686_5 or k141_63554_flag_0_multi_1_9958_len_2993_4.
- ATP + L-Cysteine + 1-deoxy-D-xylulose 5-phosphate + L-Tyrosine → 4-Hydroxy-benzyl alcohol + 4-Methyl-5-(2-phosphoethyl)-thiazole + L-Alanine + AMP + CO2 + H2O + H+ + Diphosphate in the cytosol. Thiazole phosphate synthesis, encoded by k141_592349_flag_1_multi_1_0000_len_1504_2 or k141_641655_flag_1_multi_2_0000_len_2091_1 or (k141_15510_flag_1_multi_4_0000_len_14322_11 and k141_641655_flag_1_multi_2_0000_len_2091_1).
- 2-Methyl-4-amino-5-hydroxymethylpyrimidine diphosphate + 4-Methyl-5-(2-phosphoethyl)-thiazole + H+ → Diphosphate + Thiamin monophosphate in the cytosol. Thiamine-phosphate diphosphorylase (EC 2.5.1.3), encoded by k141_249387_flag_1_multi_3_0000_len_3091_3.
- ATP + Thiamin monophosphate → ADP + Thiamine diphosphate in the cytosol. Thiamine-phosphate kinase (EC 2.7.4.16), no gene assigned.
- L-Alanine + Pyridoxal 5'-phosphate → Pyridoxamine 5'-phosphate + Pyruvate in the cytosol. Alanine transaminase, encoded by k141_280349_flag_1_multi_2_0000_len_1693_2.
- H2O + O2 + Pyridoxamine 5'-phosphate → Hydrogen peroxide + Ammonium + Pyridoxal 5'-phosphate in the cytosol. Pyridoxamine 5'-phosphate oxidase (EC 1.4.3.5), no gene assigned.
- D-Alanine + Pyridoxal 5'-phosphate → Pyridoxamine 5'-phosphate + Pyruvate in the cytosol. D-alanine transaminase, encoded by k141_280349_flag_1_multi_2_0000_len_1693_2.
- L-Alanine + H+ + Pimeloyl-CoA ⇌ 8-Amino-7-oxononanoate + CO2 + CoA in the cytosol. 8-amino-7-oxononanoate synthase (EC 2.3.1.47), no gene assigned.
- 8-Amino-7-oxononanoate + S-Adenosyl-L-methionine ⇌ S-Adenosyl-4-methylthio-2-oxobutanoate + 7,8-Diaminononanoate in the cytosol. Adenosylmethionine-8-amino-7-oxononanoate transaminase (EC 2.6.1.62), encoded by k141_428318_flag_1_multi_2_0000_len_5293_5 or k141_694009_flag_1_multi_2_0000_len_2373_2.
- ATP + CO2 + 7,8-Diaminononanoate → ADP + Dethiobiotin + 3 H+ + Phosphate in the cytosol. Dethiobiotin synthase (EC 6.3.3.3), encoded by k141_428318_flag_1_multi_2_0000_len_5293_1.
- Dethiobiotin + 2 Sulfur ⇌ Biotin + Hydrogen sulfide in the cytosol. Biotin synthase (EC 2.8.1.6), no gene assigned.
- ATP + L-Glutamate + TRNA (Glu) → AMP + L-Glutamyl-tRNA(Glu) + Diphosphate in the cytosol. Glutamyl-tRNA synthetase (EC 6.1.1.17, 6.1.1.24), encoded by k141_653868_flag_1_multi_5_0000_len_3151_5.
- L-Glutamyl-tRNA(Glu) + H+ + NADPH → L-Glutamate 1-semialdehyde + NADP+ + TRNA (Glu) in the cytosol. Glutamyl-tRNA reductase (EC 1.2.1.70), encoded by k141_626440_flag_1_multi_2_0000_len_3026_2.
- L-Glutamate 1-semialdehyde ⇌ 5-Amino-4-oxopentanoate in the cytosol. Glutamate-1-semialdehyde aminotransferase (EC 5.4.3.8), encoded by k141_431450_flag_0_multi_4_9885_len_4302_2 or k141_529564_flag_1_multi_2_0000_len_2135_3 or k141_644589_flag_1_multi_2_0000_len_6900_3 or k141_662826_flag_1_multi_2_0000_len_3688_2.
- 2 5-Amino-4-oxopentanoate → 2 H2O + H+ + Porphobilinogen in the cytosol. Porphobilinogen synthase (EC 4.2.1.24), encoded by k141_644589_flag_1_multi_2_0000_len_6900_1.
- H2O + 4 Porphobilinogen → Hydroxymethylbilane + 4 Ammonium in the cytosol. Hydroxymethylbilane synthase (EC 2.5.1.61, 4.3.1.8), encoded by k141_626440_flag_1_multi_2_0000_len_3026_1.
- Hydroxymethylbilane → H2O + Uroporphyrinogen III in the cytosol. Uroporphyrinogen-III synthase (EC 4.2.1.75), no gene assigned.
- 2 S-Adenosyl-L-methionine + Uroporphyrinogen III → 2 S-Adenosyl-L-homocysteine + Dihydrosirohydrochlorin + H+ in the cytosol. Uroporphyrinogen methyltransferase (EC 2.1.1.107), encoded by k141_388805_flag_1_multi_3_0000_len_1682_2.
- Dihydrosirohydrochlorin + NAD+ → H+ + NADH + Sirohydrochlorin in the cytosol. Sirohydrochlorin dehydrogenase (NAD) (EC 1.3.1.76), encoded by k141_388805_flag_1_multi_3_0000_len_1682_2.
- Fe2+ + Sirohydrochlorin → 3 H+ + Siroheme in the cytosol. Sirohydrochlorin ferrochelatase (EC 4.99.1.4), encoded by k141_388805_flag_1_multi_3_0000_len_1682_2.
- 2-Demethylmenaquinone 8 + S-Adenosyl-L-methionine → S-Adenosyl-L-homocysteine + H+ + Menaquinone 8 in the cytosol. S-adenosylmethione:2-demethylmenaquinone methyltransferase, encoded by k141_678226_flag_1_multi_2_0000_len_2876_2.
- L-Aspartate + H+ → Beta-Alanine + CO2 in the cytosol. Aspartate 1-decarboxylase (EC 4.1.1.11, 4.1.1.15), encoded by k141_362618_flag_1_multi_1_8652_len_2136_1.
- Beta-Alanine + ATP + (R)-Pantoate → AMP + H+ + (R)-Pantothenate + Diphosphate in the cytosol. Pantothenate synthase (EC 6.3.2.1), encoded by k141_347956_flag_1_multi_3_0000_len_1990_1.
- ATP + (R)-Pantothenate → D-4'-Phosphopantothenate + ADP + H+ in the cytosol. Pantothenate kinase (EC 2.7.1.33), encoded by k141_588251_flag_1_multi_1_0000_len_1538_1.
- D-4'-Phosphopantothenate + CTP + L-Cysteine → N-((R)-4-Phosphopantothenoyl)-L-cysteine + CMP + H+ + Diphosphate in the cytosol. Phosphopantothenate-cysteine ligase (EC 6.3.2.5), encoded by k141_253524_flag_1_multi_1_0000_len_2199_1 or k141_371614_flag_1_multi_2_0000_len_2775_5.
- N-((R)-4-Phosphopantothenoyl)-L-cysteine + H+ → CO2 + Pantetheine 4'-phosphate in the cytosol. Phosphopantothenoylcysteine decarboxylase (EC 4.1.1.36), encoded by k141_253524_flag_1_multi_1_0000_len_2199_1 or k141_371614_flag_1_multi_2_0000_len_2775_5.
- ATP + H+ + Pantetheine 4'-phosphate → Dephospho-CoA + Diphosphate in the cytosol. Pantetheine-phosphate adenylyltransferase (EC 2.7.7.3), encoded by k141_234358_flag_1_multi_2_0000_len_1671_3.
- ATP + Dephospho-CoA → ADP + CoA + H+ in the cytosol. Dephospho-CoA kinase (EC 2.7.1.24), no gene assigned.
- ATP + CoA + Pimelate → AMP + Pimeloyl-CoA + Diphosphate in the cytosol. 6-carboxyhexanoate-CoA ligase (EC 6.2.1.14), no gene assigned.
- D-Ribulose 5-phosphate → 3,4-dihydroxy-2-butanone 4-phosphate + Formate in the cytosol. 3,4-Dihydroxy-2-butanone-4-phosphate synthase (EC 4.1.99.12), encoded by k141_38277_flag_1_multi_1_9332_len_1981_3 or k141_459609_flag_1_multi_5_0000_len_7756_11.
- 4-(1-D-Ribitylamino)-5-aminouracil + 3,4-dihydroxy-2-butanone 4-phosphate → 6,7-Dimethyl-8-(1-D-ribityl)lumazine + 2 H2O + Phosphate in the cytosol. Riboflavin synthase (EC 2.5.1.78, 2.5.1.9), no gene assigned.
- 2 6,7-Dimethyl-8-(1-D-ribityl)lumazine → 4-(1-D-Ribitylamino)-5-aminouracil + Riboflavin C17H20N4O6 in the cytosol. Riboflavin synthase (EC 2.5.1.9), no gene assigned.
- D-Erythrose 4-phosphate + H2O + NAD+ ⇌ 4-Phospho-D-erythronate + 2 H+ + NADH in the cytosol. Erythrose 4-phosphate dehydrogenase (EC 1.2.1.72), encoded by k141_423141_flag_1_multi_2_0000_len_8112_4.
- 4-Phospho-D-erythronate + NAD+ ⇌ H+ + NADH + 2-Oxo-3-hydroxy-4-phosphobutanoate in the cytosol. Erythronate 4-phosphate (4per) dehydrogenase (EC 1.1.1.290), no gene assigned.
- ATP + FMN C17H19N4O9P + H+ → FAD + Diphosphate in the cytosol. FMN adenylyltransferase (EC 2.7.7.2), no gene assigned.
- FMN C17H19N4O9P + H+ + NADH → Reduced FMN + NAD+ in the cytosol. FMN reductase (EC 1.5.1.-, 1.5.1.36, 1.5.1.39, 1.5.1.41, 1.5.1.42), encoded by k141_150439_flag_1_multi_2_0000_len_2233_3.
- FMN C17H19N4O9P + H+ + NADPH → Reduced FMN + NADP+ in the cytosol. FMN reductase (EC 1.5.1.-, 1.5.1.38, 1.5.1.39), encoded by k141_150439_flag_1_multi_2_0000_len_2233_3.
- ATP + GDP → AMP + H+ + Guanosine 3',5'-bis(diphosphate) in the cytosol. GDP diphosphokinase (EC 2.7.6.5), encoded by k141_455200_flag_1_multi_2_0000_len_1647_1 or k141_658306_flag_1_multi_3_0000_len_6371_6.
- H2O + Guanosine 3',5'-bis(diphosphate) → GDP + Diphosphate in the cytosol. Guanosine-3',5'-bis(diphosphate) 3'-diphosphatase (EC 3.1.7.2), encoded by k141_658306_flag_1_multi_3_0000_len_6371_6.
- Oxidized glutathione + H+ + NADPH ⇌ 2 Reduced glutathione + NADP+ in the cytosol. Glutathione oxidoreductase (EC 1.8.1.7), encoded by k141_711804_flag_1_multi_3_0000_len_3292_1.
- Formaldehyde + Reduced glutathione ⇌ Hydroxymethylglutathione in the cytosol. Formaldehyde glutathione ligase (spontaneous) (EC 4.4.1.22), spontaneous (no gene).
- Hydroxymethylglutathione + NAD+ ⇌ S-Formylglutathione + H+ + NADH in the cytosol. Formaldehyde dehydrogenase (EC 1.1.1.284), encoded by k141_453221_flag_1_multi_2_0000_len_2023_3.
- S-Formylglutathione + H2O → Formate + Reduced glutathione + H+ in the cytosol. S-Formylglutathione hydralase (EC 3.1.2.12), no gene assigned.
- Reduced glutathione + H2O → Cys Gly + L-Glutamate in the periplasm. Glutathione hydralase (periplasmic) (EC 3.4.19.13), encoded by k141_453920_flag_1_multi_1_0000_len_3418_2.
- GTP + H2O → 2-Amino-4-hydroxy-6-(erythro-1,2,3-trihydroxypropyl)dihydropteridine triphosphate + Formate + H+ in the cytosol. GTP cyclohydrolase I (EC 3.5.4.16), no gene assigned.
- 2-Amino-4-hydroxy-6-(erythro-1,2,3-trihydroxypropyl)dihydropteridine triphosphate + H2O → Dihydroneopterin monophosphate + H+ + Diphosphate in the cytosol. Dihydroneopterin triphosphate pyrophosphatase (EC 3.6.1.67), encoded by k141_694009_flag_1_multi_2_0000_len_2373_3.
- Dihydroneopterin monophosphate + H2O → Dihydroneopterin + Phosphate in the cytosol. Dihydroneopterin monophosphate dephosphorylase (EC 3.6.1.-), encoded by k141_423274_flag_1_multi_3_0000_len_4673_3.
- Dihydroneopterin ⇌ 6-hydroxymethyl dihydropterin + Glycolaldehyde in the cytosol. Dihydroneopterin aldolase reversible (EC 4.1.2.25), no gene assigned.
- 6-hydroxymethyl dihydropterin + ATP → 6-hydroxymethyl-dihydropterin pyrophosphate + AMP + H+ in the cytosol. 6-hydroxymethyl-dihydropterin pyrophosphokinase (EC 2.7.6.3), encoded by k141_253365_flag_1_multi_2_0000_len_5625_4.
- GTP + 3 H2O → 2,5-Diamino-6-(ribosylamino)-4-(3H)-pyrimidinone 5'-phosphate + Formate + 2 H+ + Diphosphate in the cytosol. GTP cyclohydrolase II (25drapp) (EC 3.5.4.25), encoded by k141_38277_flag_1_multi_1_9332_len_1981_3 or k141_459609_flag_1_multi_5_0000_len_7756_11.
- 2,5-Diamino-6-(ribosylamino)-4-(3H)-pyrimidinone 5'-phosphate + H2O + H+ → 5-Amino-6-(5'-phosphoribosylamino)uracil + Ammonium in the cytosol. Diaminohydroxyphosphoribosylaminopryrimidine deaminase (25drapp) (EC 3.5.4.26), no gene assigned.
- 5-Amino-6-(5'-phosphoribosylamino)uracil + H+ + NADPH → 5-Amino-6-(5'-phosphoribitylamino)uracil + NADP+ in the cytosol. 5-amino-6-(5-phosphoribosylamino)uracil reductase (EC 1.1.1.193), no gene assigned.
- 5-Amino-6-(5'-phosphoribitylamino)uracil + H2O → 4-(1-D-Ribitylamino)-5-aminouracil + Phosphate in the cytosol. Pyrimidine phosphatase (EC 3.1.3.-, 3.1.3.104), no gene assigned.
- ATP + GTP → AMP + Guanosine 3'-diphosphate 5'-triphosphate + H+ in the cytosol. GTP diphosphokinase (EC 2.7.6.5), encoded by k141_455200_flag_1_multi_2_0000_len_1647_1.
- Guanosine 3'-diphosphate 5'-triphosphate + H2O → GTP + Diphosphate in the cytosol. Guanosine 3'-diphosphate 5'-triphosphate 3'-diphosphatase (EC 3.1.7.2), encoded by k141_658306_flag_1_multi_3_0000_len_6371_6.
- 4-Amino-5-hydroxymethyl-2-methylpyrimidine + ATP → 4-Amino-2-methyl-5-phosphomethylpyrimidine + ADP + H+ in the cytosol. Hydroxymethylpyrimidine kinase (ATP) (EC 2.7.1.49), encoded by k141_249387_flag_1_multi_3_0000_len_3091_3.
- 4-Amino-2-methyl-5-phosphomethylpyrimidine + ATP → 2-Methyl-4-amino-5-hydroxymethylpyrimidine diphosphate + ADP in the cytosol. Phosphomethylpyrimidine kinase (EC 2.7.4.7), encoded by k141_249387_flag_1_multi_3_0000_len_3091_3.
- Chorismate ⇌ Isochorismate in the cytosol. Isochorismate synthase (EC 5.4.4.2), encoded by k141_108066_flag_1_multi_2_0000_len_1550_3.
- ATP + Lipoate + H+ → Lipoyl-AMP + Diphosphate in the cytosol. Lipoate-ATP adenylate transferase (EC 2.7.7.63, 6.3.1.20), encoded by k141_659918_flag_1_multi_1_0000_len_1721_2.
- Lipoyl-AMP → AMP + Lipoate (protein bound) in the cytosol. Lipoyl-adenylate protein ligase, encoded by k141_659918_flag_1_multi_1_0000_len_1721_2.
- 3-Methyl-2-oxobutanoate + H2O + 5,10-Methylenetetrahydrofolate → 2-Dehydropantoate + 5,6,7,8-Tetrahydrofolate in the cytosol. 3-methyl-2-oxobutanoate hydroxymethyltransferase (EC 2.1.2.11), encoded by k141_479519_flag_1_multi_2_0000_len_2060_3.
- 2-Dehydropantoate + H+ + NADPH → NADP+ + (R)-Pantoate in the cytosol. 2-dehydropantoate 2-reductase (EC 1.1.1.169), encoded by k141_545364_flag_1_multi_2_0000_len_3735_1.
- H2O + NAD+ → AMP + 2 H+ + NMN in the cytosol. NAD diphosphatase (EC 3.6.1.22, 3.6.1.9), encoded by k141_519632_flag_1_multi_4_0000_len_13728_8.
- ATP + H+ + NMN → NAD+ + Diphosphate in the cytosol. Nicotinamide-nucleotide adenylyltransferase (EC 2.7.7.1, 2.7.7.18), encoded by k141_596075_flag_1_multi_3_0000_len_3393_5.
- ATP + NAD+ → ADP + H+ + NADP+ in the cytosol. NAD kinase (EC 2.7.1.23), encoded by k141_684250_flag_1_multi_2_0000_len_1806_1.
- H2O + NAD+ → ADPribose + H+ + Nicotinamide in the cytosol. NAD nucleosidase (EC 3.2.2.5, 3.2.2.6, 3.5.1.-), no gene assigned.
- H2O + Nicotinamide → Nicotinate + Ammonium in the cytosol. Nicotinamidase (EC 3.5.1.19), encoded by k141_104366_flag_1_multi_4_0000_len_5353_5.
- ATP + Deamino-NAD+ + Ammonium → AMP + H+ + NAD+ + Diphosphate in the cytosol. NAD synthase (nh3) (EC 6.3.1.5, 6.3.5.1), encoded by k141_341720_flag_1_multi_2_0000_len_3141_3.
- Dihydroxyacetone phosphate + Iminoaspartate → 2 H2O + Phosphate + Quinolinate in the cytosol. Quinolinate synthase (EC 2.5.1.72), no gene assigned.
- 2 H+ + 5-Phospho-alpha-D-ribose 1-diphosphate + Quinolinate → CO2 + Nicotinate D-ribonucleotide + Diphosphate in the cytosol. Nicotinate-nucleotide diphosphorylase (carboxylating) (EC 2.4.2.19), encoded by k141_309476_flag_1_multi_2_0000_len_3012_6.
- 2-Succinyl-6-hydroxy-2,4-cyclohexadiene-1-carboxylate → H2O + O-Succinylbenzoate in the cytosol. O-succinylbenzoate-CoA synthase (EC 4.2.1.113), encoded by k141_657930_flag_1_multi_3_0000_len_3998_2.
- ATP + CoA + O-Succinylbenzoate → AMP + Diphosphate + O-Succinylbenzoyl-CoA in the cytosol. O-succinylbenzoate-CoA ligase (EC 6.2.1.26), encoded by k141_545364_flag_1_multi_2_0000_len_3735_2.
- H+ + O-Succinylbenzoyl-CoA → 1,4-dihydroxy-2-napthoyl-CoA + H2O in the cytosol. 1,4-dihydroxy-2-napthoyl-CoA synthase, encoded by k141_545364_flag_1_multi_2_0000_len_3735_3.
- 1,4-dihydroxy-2-napthoyl-CoA + H2O → CoA + 1,4-Dihydroxy-2-naphthoate + H+ in the cytosol. 1,4-dihydroxy-2-napthoyl-CoA thioesterase, no gene assigned.
- O-Succinylbenzoyl-CoA → CoA + 1,4-Dihydroxy-2-naphthoate in the cytosol. Naphthoate synthase (EC 4.1.3.36), encoded by k141_545364_flag_1_multi_2_0000_len_3735_3.

Genes: k141_18341_flag_1_multi_3_0000_len_1603_2, k141_165122_flag_1_multi_3_0000_len_2942_2, k141_28661_flag_1_multi_1_0000_len_1519_1, k141_280349_flag_1_multi_2_0000_len_1693_2, k141_428318_flag_1_multi_2_0000_len_5293_5, k141_694009_flag_1_multi_2_0000_len_2373_2, k141_367107_flag_1_multi_5_0000_len_3665_4, k141_678226_flag_1_multi_2_0000_len_2876_2, k141_362618_flag_1_multi_1_8652_len_2136_1, k141_453122_flag_1_multi_3_0000_len_2337_4, k141_38277_flag_1_multi_1_9332_len_1981_3, k141_459609_flag_1_multi_5_0000_len_7756_11, k141_428318_flag_1_multi_2_0000_len_5293_1, k141_320052_flag_1_multi_2_0000_len_2098_2, k141_545364_flag_1_multi_2_0000_len_3735_4, k141_545364_flag_1_multi_2_0000_len_3735_3, k141_253365_flag_1_multi_2_0000_len_5625_2, k141_142501_flag_1_multi_2_0000_len_2686_5, k141_63554_flag_0_multi_1_9958_len_2993_4, k141_423274_flag_1_multi_3_0000_len_4673_3, k141_694009_flag_1_multi_2_0000_len_2373_3, k141_545364_flag_1_multi_2_0000_len_3735_1, k141_559745_flag_1_multi_3_0000_len_5975_1, k141_6635_flag_1_multi_2_9619_len_4864_1, k141_423141_flag_1_multi_2_0000_len_8112_4, k141_453221_flag_1_multi_2_0000_len_2023_3, k141_150439_flag_1_multi_2_0000_len_2233_3, k141_431450_flag_0_multi_4_9885_len_4302_2, k141_529564_flag_1_multi_2_0000_len_2135_3, k141_644589_flag_1_multi_2_0000_len_6900_3, k141_662826_flag_1_multi_2_0000_len_3688_2, k141_455200_flag_1_multi_2_0000_len_1647_1, k141_658306_flag_1_multi_3_0000_len_6371_6, k141_626440_flag_1_multi_2_0000_len_3026_2, k141_653868_flag_1_multi_5_0000_len_3151_5, k141_711804_flag_1_multi_3_0000_len_3292_1, k141_453920_flag_1_multi_1_0000_len_3418_2, k141_626440_flag_1_multi_2_0000_len_3026_1, k141_249387_flag_1_multi_3_0000_len_3091_3, k141_253365_flag_1_multi_2_0000_len_5625_4, k141_108066_flag_1_multi_2_0000_len_1550_3, k141_659918_flag_1_multi_1_0000_len_1721_2, k141_559745_flag_1_multi_3_0000_len_5975_4, k141_133551_flag_1_multi_1_0000_len_1591_2, k141_226158_flag_1_multi_3_0000_len_4835_4, k141_479519_flag_1_multi_2_0000_len_2060_3, k141_519632_flag_1_multi_4_0000_len_13728_8, k141_684250_flag_1_multi_2_0000_len_1806_1, k141_341720_flag_1_multi_2_0000_len_3141_3, k141_596075_flag_1_multi_3_0000_len_3393_5, k141_104366_flag_1_multi_4_0000_len_5353_5, k141_309476_flag_1_multi_2_0000_len_3012_6, k141_347956_flag_1_multi_3_0000_len_1990_1, k141_588251_flag_1_multi_1_0000_len_1538_1, k141_644589_flag_1_multi_2_0000_len_6900_1, k141_253524_flag_1_multi_1_0000_len_2199_1, k141_371614_flag_1_multi_2_0000_len_2775_5, k141_234358_flag_1_multi_2_0000_len_1671_3, k141_388805_flag_1_multi_3_0000_len_1682_2, k141_545364_flag_1_multi_2_0000_len_3735_2, k141_657930_flag_1_multi_3_0000_len_3998_2, k141_592349_flag_1_multi_1_0000_len_1504_2, k141_641655_flag_1_multi_2_0000_len_2091_1, k141_15510_flag_1_multi_4_0000_len_14322_11, k141_404961_flag_1_multi_2_0000_len_5153_2

Subsystem: Cofactor and Prosthetic Group Biosynthesis